KBase model GCF_000214435.1: Pantothenate and CoA biosynthesis
Organism: Desulfotomaculum nigrificans CO-1-SRB
11 reactions and 8 genes.
The model file names no subsystems; reactions are grouped by the subsystem or pathway that their identifiers have in BiGG, VMH, KEGG or MetaCyc, so a group may be only a fragment of its pathway.

1. CoA:apo-[acyl-carrier-protein] pantetheinephosphotransferase, EC 2.7.8.-, 2.7.8.7
   CoA + apo-ACP <-> Adenosine 3-5-bisphosphate + ACP  (cytosol)
   Genes: DESCA_RS02615

2. ATP:pantothenate 4'-phosphotransferase, EC 2.7.1.33
   ATP + PAN <-> ADP + H+ + 4-phosphopantothenate  (cytosol)
   Genes: DESCA_RS00905

3. (R)-4'-Phosphopantothenate:L-cysteine ligase, EC 6.3.2.5
   CTP + L-Cysteine + 4-phosphopantothenate -> PPi + CMP + 2 H+ + (R)-4'-Phosphopantothenoyl-L-cysteine  (cytosol)
   Genes: DESCA_RS06700

4. N-[(R)-4'-Phosphopantothenoyl]-L-cysteine carboxy-lyase, EC 4.1.1.36
   H+ + (R)-4'-Phosphopantothenoyl-L-cysteine -> CO2 + Phosphopantetheine  (cytosol)
   Genes: DESCA_RS06700

5. ATP:pantetheine-4'-phosphate adenylyltransferase, EC 2.7.7.3
   ATP + Phosphopantetheine <-> PPi + Dephospho-CoA  (cytosol)
   Genes: DESCA_RS05655

6. ATP:dephospho-CoA 3'-phosphotransferase, EC 2.7.1.24
   ATP + Dephospho-CoA -> ADP + CoA + H+  (cytosol)
   Genes: DESCA_RS05395

7. (R)-4'-Phosphopantothenate:L-cysteine ligase, EC 6.3.2.5, 6.3.2.51
   ATP + L-Cysteine + 4-phosphopantothenate -> PPi + AMP + 2 H+ + (R)-4'-Phosphopantothenoyl-L-cysteine  (cytosol)
   Genes: DESCA_RS06700

8. (R)-Pantoate:NADP+ 2-oxidoreductase, EC 1.1.1.169
   NADP + Pantoate <-> NADPH + H+ + 2-Dehydropantoate  (cytosol)
   Genes: DESCA_RS01485

9. 5,10-Methylenetetrahydrofolate:3-methyl-2-oxobutanoate hydroxymethyltransferase, EC 2.1.2.11
   H2O + 3-Methyl-2-oxobutanoate + 5-10-Methylenetetrahydrofolate <-> Tetrahydrofolate + 2-Dehydropantoate  (cytosol)
   Genes: DESCA_RS00840

10. 2,3-Dihydroxy-3-methylbutanoate:NADP+ oxidoreductase (isomerizing), EC 1.1.1.86
   NADPH + H+ + ALCTT <-> NADP + 2,3-Dihydroxy-isovalerate  (cytosol)
   Genes: DESCA_RS01485

11. 2,3-Dihydroxy-3-methylbutanoate hydro-lyase, EC 4.2.1.9
   2,3-Dihydroxy-isovalerate -> H2O + 3-Methyl-2-oxobutanoate  (cytosol)
   Genes: DESCA_RS01470

Genes: DESCA_RS06700, DESCA_RS01470, DESCA_RS05395, DESCA_RS05655, DESCA_RS02615, DESCA_RS00905, DESCA_RS01485, DESCA_RS00840